One subsystem of Anaplasma marginale str. St. Maries (ModelSEED/ProjectNotebooks), a genome-scale metabolic model of Anaplasma marginale str. St. Maries: 10 reactions and 9 genes.
The model file names no subsystems; reactions are grouped by the subsystem or pathway that their identifiers have in BiGG, VMH, KEGG or MetaCyc, so a group may be only a fragment of its pathway.

1. L-Glutamate:tRNA(Glu) ligase (AMP-forming), EC 6.1.1.17, 6.1.1.24
   tRNA-Glu + H+ + L-Glutamate + ATP => L-Glutamyl-tRNA-Glu + AMP + PPi  (cytosol)
   Genes: peg_291

2. 5-Aminolevulinate hydro-lyase(adding 5-aminolevulinate and, EC 4.2.1.24
   2 5-Aminolevulinate => Porphobilinogen + H+ + 2 H2O  (cytosol)
   Genes: peg_387

3. Porphobilinogen ammonia-lyase (polymerizing), EC 2.5.1.61, 4.3.1.8
   4 Porphobilinogen + H2O => 4 NH3 + Hydroxymethylbilane  (cytosol)
   Genes: peg_287

4. Hydroxymethylbilane hydro-lyase(cyclizing), EC 4.2.1.75
   Hydroxymethylbilane <=> UroporphyrinogenIII + H2O  (cytosol)
   Genes: peg_525

5. Uroporphyrinogen-III carboxy-lyase, EC 4.1.1.37
   UroporphyrinogenIII + 4 H+ <=> 4 CO2 + CoproporphyrinogenIII  (cytosol)
   Genes: peg_924

6. Coproporphyrinogen:oxygen oxidoreductase(decarboxylating), EC 1.3.3.3
   O2 + 2 H+ + CoproporphyrinogenIII <=> 2 CO2 + ProtoporphyrinogenIX + 2 H2O  (cytosol)
   Genes: peg_159

7. Protoporphyrinogen-IX:oxygen oxidoreductase, EC 1.3.3.4
   2 ProtoporphyrinogenIX + 3 O2 <=> 6 H2O + 2 Protoporphyrin  (cytosol)
   Genes: GAP

8. Protoporphyrin ferro-lyase, EC 4.99.1.1
   Fe2+ + Protoporphyrin <=> Heme + 2 H+  (cytosol)
   Genes: peg_661

9. Heme O synthase, EC 2.5.1.-
   Heme + Farnesyldiphosphate + H2O <=> hemeO + PPi  (cytosol)
   Genes: peg_721

10. Uroporphyrinogen I carboxy-lyase, EC 4.1.1.37
   4 H+ + UroporphyrinogenI <=> 4 CO2 + CoproporphyrinogenI  (cytosol)
   Genes: peg_924

Subsystem: Porphyrin and chlorophyll metabolism